1809.26 (emmamglass/ProbioticsAndWomensHealth): Pentose phosphate pathway
Organism: Mycobacterium ulcerans
16 reactions and 24 genes.
The model file names no subsystems; reactions are grouped by the subsystem or pathway that their identifiers have in BiGG, VMH, KEGG or MetaCyc, so a group may be only a fragment of its pathway.
Gene identifiers with a prefix, such as salx:SALLE_v1c03860, appear to be sequence matches in KEGG and can belong to other species.

1. Phosphoglucomutase, EC 5.4.2.2, 5.4.2.7
   Ribose 1-phosphate <=> alpha-D-Ribose 5-phosphate  (cytosol)
   Genes: salx:SALLE_v1c03860 or mul:MUL_3442

2. Transketolase, EC 2.2.1.1
   D-Xylulose5-phosphate + alpha-D-Ribose 5-phosphate <=> Glyceraldehyde3-phosphate + Sedoheptulose7-phosphate  (cytosol)
   Genes: apv:Apar_0129 or mul:MUL_1844 or rfa:A3L23_04943

3. Transaldolase, EC 2.2.1.2
   Glyceraldehyde3-phosphate + Sedoheptulose7-phosphate <=> D-fructose-6-phosphate + D-Erythrose4-phosphate  (cytosol)
   Genes: mul:MUL_1843

4. D-Fructose 6-phosphate:D-glyceraldehyde-3-phosphate glycolaldehyde transferase, EC 2.2.1.1
   D-Xylulose5-phosphate + D-Erythrose4-phosphate <=> Glyceraldehyde3-phosphate + 6-O-phosphonato-beta-D-fructofuranose  (cytosol)
   Genes: apv:Apar_0129 or mul:MUL_1844 or rfa:A3L23_04943

5. 2-Deoxy-D-Ribose-5-Phosphate Acetaldehyde-Lyase (D-Glyceraldehyde-3-Phosphate-Forming), EC 4.1.2.4
   deoxyribose-5-phosphate <=> Acetaldehyde + Glyceraldehyde3-phosphate  (cytosol)
   Genes: mul:MUL_4546

6. 6-phosphoglucose dehydrogenase, EC 1.1.1.49
   NADP + beta-D-Glucose 6-phosphate <=> NADPH + H+ + 6-phospho-D-glucono-1-5-lactone  (cytosol)
   Genes: mul:MUL_0149 or mmi:MMAR_2252

7. 6-Phosphogluconolactonase, EC 3.1.1.31
   6-phospho-D-glucono-1-5-lactone + H2O <=> 6-Phospho-D-gluconate + H+  (cytosol)
   Genes: mul:MUL_1840

8. Gluconokinase, EC 2.7.1.12
   GLCN + ATP <=> ADP + H+ + 6-Phospho-D-gluconate  (cytosol)
   Genes: mul:MUL_2259

9. Phosphogluconate Dehydrogenase (Decarboxylating), EC 1.1.1.351, 1.1.1.44
   NADP + 6-Phospho-D-gluconate <=> NADPH + CO2 + D-Ribulose5-phosphate  (cytosol)
   Genes: mkr:MKOR_00050 or mul:MUL_3035 or mul:MUL_0148 or snu:SPNA45_01674

10. Erythrose-4-Phosphate Epimerase, EC 5.1.3.1
   D-Ribulose5-phosphate <=> D-Xylulose5-phosphate  (cytosol)
   Genes: mul:MUL_1804

11. D-Xylulose 5-Phosphate D-Glyceraldehyde-3-Phosphate-Lyase (Adding Phosphate; Acetyl-Phosphate-Forming), EC 4.1.2.22, 4.1.2.9
   Phosphate + D-Xylulose5-phosphate => H2O + Glyceraldehyde3-phosphate + Acetylphosphate  (cytosol)
   Genes: mul:MUL_3012

12. 5-phosphoribose isomerase, EC 5.3.1.6
   ribose-5-phosphate <=> D-Ribulose5-phosphate  (cytosol)
   Genes: mul:MUL_3738

13. ATP:(R)-glycerate 2-phosphotransferase, EC 2.7.1.-, 2.7.1.165, 2.7.1.31
   ATP + Glycerate <=> ADP + H+ + 2-Phospho-D-glycerate  (cytosol)
   Genes: mmi:MMAR_3249 or caer:CSV91_07250

14. 5-phosphoribose pyrophosphorylase, EC 2.7.6.1
   ATP + ribose-5-phosphate <=> AMP + H+ + PRPP  (cytosol)
   Genes: mmi:MMAR_4468

15. D-glucose:ubiquinone oxidoreductase, EC 1.1.5.2
   Q + ALPHA-D-GLUCOSE <=> Gluconolactone + QH2  (cytosol)
   Genes: tth:TT_C0202

16. D-Glucono-1,5-lactone lactonohydrolase, EC 3.1.1.17
   Gluconolactone + H2O <=> GLCN + H+  (cytosol)
   Genes: psl:Psta_4204 or cja:CJA_0344

Genes: salx:SALLE_v1c03860, mul:MUL_3442, mul:MUL_1843, apv:Apar_0129, mul:MUL_1844, rfa:A3L23_04943, mul:MUL_1840, mul:MUL_0149, mmi:MMAR_2252, mul:MUL_2259, mmi:MMAR_3249, caer:CSV91_07250, mkr:MKOR_00050, mul:MUL_3035, mul:MUL_0148, snu:SPNA45_01674, mmi:MMAR_4468, mul:MUL_4546, psl:Psta_4204, cja:CJA_0344, tth:TT_C0202, mul:MUL_1804, mul:MUL_3012, mul:MUL_3738